Pathway: Metabolic pathways - Microbacterium sp. HA-8 (part 4 of 6)
KEGG pathway mici01100
Organism: Microbacterium sp. HA-8 (Prokaryotes > Bacteria > Actinomycetota > Microbacterium)
Projected from a reference pathway through KEGG orthologs, so not all of it need apply to this organism.

Thiamine salvage pathway, HMP/HET => TMP (module M00899, partly present):
(1) 5-(2-Hydroxyethyl)-4-methylthiazole <=> 4-Methyl-5-(2-phosphooxyethyl)thiazole. Reaction R04448. No gene is listed for this step.
(2) New starting compound: 4-Amino-5-hydroxymethyl-2-methylpyrimidine <=> 4-Amino-2-methyl-5-(phosphooxymethyl)pyrimidine. ATP + 4-Amino-5-hydroxymethyl-2-methylpyrimidine <=> ADP + 4-Amino-2-methyl-5-(phosphooxymethyl)pyrimidine (R03471, EC 2.7.1.49). Catalysed by hydroxymethylpyrimidine/phosphomethylpyrimidine kinase: thiD.
(3) 4-Amino-2-methyl-5-(phosphooxymethyl)pyrimidine <=> 4-Amino-5-hydroxymethyl-2-methylpyrimidine diphosphate. Reaction R04509 (thiD), as in step 7 of module M00895.
(4) 4-Amino-5-hydroxymethyl-2-methylpyrimidine diphosphate + 4-Methyl-5-(2-phosphooxyethyl)thiazole <=> Thiamin monophosphate. 4-Amino-5-hydroxymethyl-2-methylpyrimidine diphosphate + 4-Methyl-5-(2-phosphooxyethyl)thiazole <=> Diphosphate + Thiamin monophosphate (R03223, EC 2.5.1.3). Catalysed by thiamine-phosphate pyrophosphorylase: thiE.

Assimilatory nitrate reduction, nitrate => ammonia (module M00531, partly present):
(1) Nitrate <=> Nitrite. Nitrite + Acceptor + H2O <=> Nitrate + Reduced acceptor (R00798, EC 1.7.99.-). Catalysed by assimilatory nitrate reductase electron transfer subunit: AB2L57_10070; assimilatory nitrate reductase catalytic subunit: AB2L57_10065.
(2) Nitrite <=> Ammonia. Ammonia + 3 NAD+ + 2 H2O <=> Nitrite + 3 NADH + 3 H+ (R00787, EC 1.7.1.15). Catalysed by nitrite reductase (NADH) large subunit: nirB (AB2L57_10105); nitrite reductase (NADH) small subunit: nirD (AB2L57_10100).

Glycogen degradation, glycogen => glucose-6P (module M00855, partly present):
(1) Starch <=> D-Glucose 1-phosphate. Starch + Orthophosphate <=> Amylose + D-Glucose 1-phosphate (R02111, EC 2.4.1.1). Catalysed by glycogen phosphorylase: glgP (AB2L57_08280).
(2) D-Glucose 1-phosphate <=> D-Glucose 6-phosphate (R08639, EC 5.4.2.2). Catalysed by phosphoglucomutase: pgm.

Guanine ribonucleotide degradation, GMP => Urate (module M00959, partly present):
(1) GMP <=> Guanosine. GMP + H2O <=> Guanosine + Orthophosphate (R01227, EC 3.1.3.5). Catalysed by 5'-nucleotidase: AB2L57_16695.
(2) Guanosine <=> Guanine. Guanosine + Orthophosphate <=> Guanine + alpha-D-Ribose 1-phosphate (R02147, EC 2.4.2.1, 2.4.2.15). Catalysed by purine-nucleoside phosphorylase: AB2L57_13575; guanosine phosphorylase: AB2L57_00580.
(3) Guanine <=> Xanthine. Reaction R01676. No gene is listed for this step.
(4) Xanthine <=> Urate. Reaction R02103 or R02107. No gene is listed for this step.

Further reactions:
- Acetoacetyl-[acp] <=> (3R)-3-Hydroxybutanoyl-[acyl-carrier protein]. (3R)-3-Hydroxybutanoyl-[acyl-carrier protein] + NADP+ <=> Acetoacetyl-[acp] + NADPH + H+ (R04533, EC 1.1.1.100). Catalysed by 3-oxoacyl-[acyl-carrier protein] reductase: AB2L57_08905, AB2L57_13110.
- Butyryl-[acp] + Malonyl-[acyl-carrier protein] <=> 3-Oxohexanoyl-[acp]. Butyryl-[acp] + Malonyl-[acyl-carrier protein] <=> 3-Oxohexanoyl-[acp] + CO2 + Acyl-carrier protein (R04952, EC 2.3.1.179). Catalysed by 3-oxoacyl-[acyl-carrier-protein] synthase II: AB2L57_12250.
- 3-Oxohexanoyl-[acp] <=> (3R)-3-Hydroxyhexanoyl-[acyl-carrier protein]. (3R)-3-Hydroxyhexanoyl-[acyl-carrier protein] + NADP+ <=> 3-Oxohexanoyl-[acp] + NADPH + H+ (R04953, EC 1.1.1.100). Catalysed by 3-oxoacyl-[acyl-carrier protein] reductase: AB2L57_08905, AB2L57_13110.
- Hexanoyl-[acp] + Malonyl-[acyl-carrier protein] <=> 3-Oxooctanoyl-[acp]. Hexanoyl-[acp] + Malonyl-[acyl-carrier protein] <=> 3-Oxooctanoyl-[acp] + CO2 + Acyl-carrier protein (R04957, EC 2.3.1.179). Catalysed by 3-oxoacyl-[acyl-carrier-protein] synthase II: AB2L57_12250.
- 3-Oxooctanoyl-[acp] <=> (3R)-3-Hydroxyoctanoyl-[acyl-carrier protein]. (3R)-3-Hydroxyoctanoyl-[acyl-carrier protein] + NADP+ <=> 3-Oxooctanoyl-[acp] + NADPH + H+ (R04536, EC 1.1.1.100). Catalysed by 3-oxoacyl-[acyl-carrier protein] reductase: AB2L57_08905, AB2L57_13110.
- Octanoyl-[acp] + Malonyl-[acyl-carrier protein] <=> 3-Oxodecanoyl-[acp]. Octanoyl-[acp] + Malonyl-[acyl-carrier protein] <=> 3-Oxodecanoyl-[acp] + CO2 + Acyl-carrier protein (R04960, EC 2.3.1.179). Catalysed by 3-oxoacyl-[acyl-carrier-protein] synthase II: AB2L57_12250.
- 3-Oxodecanoyl-[acp] <=> (3R)-3-Hydroxydecanoyl-[acyl-carrier protein]. (3R)-3-Hydroxydecanoyl-[acyl-carrier protein] + NADP+ <=> 3-Oxodecanoyl-[acp] + NADPH (R04534, EC 1.1.1.100). Catalysed by 3-oxoacyl-[acyl-carrier protein] reductase: AB2L57_08905, AB2L57_13110.
- Decanoyl-[acp] + Malonyl-[acyl-carrier protein] <=> 3-Oxododecanoyl-[acp]. Decanoyl-[acp] + Malonyl-[acyl-carrier protein] <=> 3-Oxododecanoyl-[acp] + CO2 + Acyl-carrier protein (R04963, EC 2.3.1.179). Catalysed by 3-oxoacyl-[acyl-carrier-protein] synthase II: AB2L57_12250.
- 3-Oxododecanoyl-[acp] <=> (3R)-3-Hydroxydodecanoyl-[acyl-carrier protein]. (3R)-3-Hydroxydodecanoyl-[acyl-carrier protein] + NADP+ <=> 3-Oxododecanoyl-[acp] + NADPH + H+ (R04964, EC 1.1.1.100). Catalysed by 3-oxoacyl-[acyl-carrier protein] reductase: AB2L57_08905, AB2L57_13110.
- Dodecanoyl-[acyl-carrier protein] + Malonyl-[acyl-carrier protein] <=> 3-Oxotetradecanoyl-[acp]. Dodecanoyl-[acyl-carrier protein] + Malonyl-[acyl-carrier protein] <=> 3-Oxotetradecanoyl-[acp] + CO2 + Acyl-carrier protein (R04726, EC 2.3.1.179). Catalysed by 3-oxoacyl-[acyl-carrier-protein] synthase II: AB2L57_12250.
- 3-Oxotetradecanoyl-[acp] <=> (3R)-3-Hydroxytetradecanoyl-[acyl-carrier protein]. (3R)-3-Hydroxytetradecanoyl-[acyl-carrier protein] + NADP+ <=> 3-Oxotetradecanoyl-[acp] + NADPH + H+ (R04566, EC 1.1.1.100). Catalysed by 3-oxoacyl-[acyl-carrier protein] reductase: AB2L57_08905, AB2L57_13110.
- Tetradecanoyl-[acp] + Malonyl-[acyl-carrier protein] <=> 3-Oxohexadecanoyl-[acp]. Tetradecanoyl-[acp] + Malonyl-[acyl-carrier protein] <=> 3-Oxohexadecanoyl-[acp] + CO2 + Acyl-carrier protein (R04968, EC 2.3.1.179). Catalysed by 3-oxoacyl-[acyl-carrier-protein] synthase II: AB2L57_12250.
- 3-Oxohexadecanoyl-[acp] <=> (3R)-3-Hydroxypalmitoyl-[acyl-carrier protein]. (3R)-3-Hydroxypalmitoyl-[acyl-carrier protein] + NADP+ <=> 3-Oxohexadecanoyl-[acp] + NADPH + H+ (R04543, EC 1.1.1.100). Catalysed by 3-oxoacyl-[acyl-carrier protein] reductase: AB2L57_08905, AB2L57_13110.
- 3-Hydroxypropionyl-CoA <=> Propenoyl-CoA. 3-Hydroxypropionyl-CoA <=> Propenoyl-CoA + H2O (R03045, EC 4.2.1.17). Catalysed by enoyl-CoA hydratase: AB2L57_16175.
- Propanoyl-CoA <=> (S)-Methylmalonyl-CoA. ATP + Propanoyl-CoA + HCO3- <=> ADP + Orthophosphate + (S)-Methylmalonyl-CoA (R01859, EC 6.4.1.3). Catalysed by acetyl-CoA/propionyl-CoA/long-chain acyl-CoA carboxylase, biotin carboxylase, biotin carboxyl carrier protein: AB2L57_13565; propionyl-CoA/long-chain acyl-CoA carboxylase carboxyl transferase subunit: AB2L57_13530.
- Catechol <=> 2-Hydroxymuconate semialdehyde. Catechol + Oxygen <=> 2-Hydroxymuconate semialdehyde (R00816, EC 1.13.11.2). Catalysed by catechol 2,3-dioxygenase: AB2L57_00640.
- 4-Methylcatechol <=> 2-Hydroxy-5-methyl-cis,cis-muconic semialdehyde. 4-Methylcatechol + Oxygen <=> 2-Hydroxy-5-methyl-cis,cis-muconic semialdehyde (R05295, EC 1.13.11.2). Catalysed by catechol 2,3-dioxygenase: AB2L57_00640.
- OPC8-CoA <=> trans-2-Enoyl-OPC8-CoA. OPC8-CoA + FAD <=> trans-2-Enoyl-OPC8-CoA + FADH2 (R07888, EC 1.3.3.6). Catalysed by acyl-CoA oxidase: AB2L57_00815.
- 3-Oxo-OPC8-CoA <=> OPC6-CoA. OPC6-CoA + Acetyl-CoA <=> CoA + 3-Oxo-OPC8-CoA (R07891, EC 2.3.1.16). Catalysed by acetyl-CoA acyltransferase: AB2L57_12015, AB2L57_16195.
- OPC6-CoA <=> trans-2-Enoyl-OPC6-CoA. OPC6-CoA + FAD <=> trans-2-Enoyl-OPC6-CoA + FADH2 (R07892, EC 1.3.3.6). Catalysed by acyl-CoA oxidase: AB2L57_00815.
- 3-Oxo-OPC6-CoA <=> OPC4-CoA. OPC4-CoA + Acetyl-CoA <=> CoA + 3-Oxo-OPC6-CoA (R07895, EC 2.3.1.16). Catalysed by acetyl-CoA acyltransferase: AB2L57_12015, AB2L57_16195.
- OPC4-CoA <=> trans-2-Enoyl-OPC4-CoA. OPC4-CoA + FAD <=> trans-2-Enoyl-OPC4-CoA + FADH2 (R07896, EC 1.3.3.6). Catalysed by acyl-CoA oxidase: AB2L57_00815.
- 3-Oxo-OPC4-CoA <=> (+)-7-Isojasmonic acid CoA. (+)-7-Isojasmonic acid CoA + Acetyl-CoA <=> CoA + 3-Oxo-OPC4-CoA (R07899, EC 2.3.1.16). Catalysed by acetyl-CoA acyltransferase: AB2L57_12015, AB2L57_16195.
- 2-Oxoglutarate <=> L-Glutamate. L-Glutamate + NADP+ + H2O <=> 2-Oxoglutarate + Ammonia + NADPH + H+ (R00248, EC 1.4.1.13). Catalysed by glutamate synthase (NADPH) large chain: gltB (AB2L57_11645); glutamate synthase (NADPH) small chain: AB2L57_11640.
- D-Erythrose 4-phosphate + Glycerone phosphate <=> Sedoheptulose 1,7-bisphosphate. Sedoheptulose 1,7-bisphosphate <=> Glycerone phosphate + D-Erythrose 4-phosphate (R01829, EC 4.1.2.13). Catalysed by fructose-bisphosphate aldolase, class II: fbaA.
- Chorismate <=> 2-Amino-2-deoxyisochorismate. 2-Amino-2-deoxyisochorismate + L-Glutamate <=> Chorismate + L-Glutamine (R08956, EC 2.6.1.86). Catalysed by 2-amino-4-deoxychorismate synthase: AB2L57_12685.
- Dolichyl phosphate D-mannose + [Protein]-L-serine <=> (Man)1 (Ser/Thr)1. Dolichyl phosphate D-mannose + [Protein]-L-serine <=> Dolichyl phosphate + G13027 (R07620, EC 2.4.1.109). Catalysed by dolichyl-phosphate-mannose-protein mannosyltransferase: AB2L57_06570.
- 5-Aminopentanoate <=> 5-Oxopentanoate. 5-Aminopentanoate + 2-Oxoglutarate <=> 5-Oxopentanoate + L-Glutamate (R02274, EC 2.6.1.48). Catalysed by 4-aminobutyrate aminotransferase / (S)-3-amino-2-methylpropionate transaminase / 5-aminovalerate transaminase: gabT.
- 5-Oxopentanoate <=> Glutarate. 5-Oxopentanoate + NAD+ + H2O <=> Glutarate + NADH + H+ (R02401, EC 1.2.1.20). Catalysed by succinate-semialdehyde dehydrogenase / glutarate-semialdehyde dehydrogenase: AB2L57_01815, AB2L57_03760, AB2L57_14500, AB2L57_14505.
- (S)-2-Hydroxyglutarate <=> 2-Oxoglutarate. (S)-2-Hydroxyglutarate + Quinone <=> 2-Oxoglutarate + Hydroquinone (R12217, EC 1.1.5.13). Catalysed by (S)-2-hydroxyglutarate dehydrogenase: lhgO (AB2L57_03950).
- Glutaryl-CoA <=> Crotonoyl-CoA. Glutaryl-CoA + Electron-transferring flavoprotein <=> Crotonoyl-CoA + Reduced electron-transferring flavoprotein + CO2 (R02488, EC 1.3.8.6). Catalysed by glutaryl-CoA dehydrogenase: AB2L57_04830.
- D-Glycerate <=> 2-Phospho-D-glycerate. D-Glycerate + ATP <=> 2-Phospho-D-glycerate + ADP (R08572, EC 2.7.1.165). Catalysed by glycerate 2-kinase: AB2L57_04060.
- UDP-N-acetyl-alpha-D-glucosamine <=> UDP-3-O-(3-hydroxytetradecanoyl)-N-acetylglucosamine. (3R)-3-Hydroxytetradecanoyl-[acyl-carrier protein] + UDP-N-acetyl-alpha-D-glucosamine <=> Acyl-carrier protein + UDP-3-O-(3-hydroxytetradecanoyl)-N-acetylglucosamine (R04567, EC 2.3.1.129). Catalysed by UDP-N-acetylglucosamine acyltransferase: AB2L57_13440.
- 2-Phosphoglycolate <=> Glycolate. 2-Phosphoglycolate + H2O <=> Glycolate + Orthophosphate (R01334, EC 3.1.3.18). Catalysed by phosphoglycolate phosphatase: AB2L57_00170.
- Glycolate + Oxygen <=> Glyoxylate + Hydrogen peroxide (R00475, EC 1.1.3.15). Catalysed by glycolate dehydrogenase FAD-linked subunit: AB2L57_04945.
- Malonyl-[acp] methyl ester <=> 3-Ketoglutaryl-[acp] methyl ester. Malonyl-[acp] methyl ester + Malonyl-[acyl-carrier protein] <=> 3-Ketoglutaryl-[acp] methyl ester + CO2 + Acyl-carrier protein (R10115, EC 2.3.1.179). Catalysed by 3-oxoacyl-[acyl-carrier-protein] synthase II: AB2L57_12250.
- 3-Ketoglutaryl-[acp] methyl ester <=> 3-Hydroxyglutaryl-[acp] methyl ester. 3-Ketoglutaryl-[acp] methyl ester + NADPH + H+ <=> 3-Hydroxyglutaryl-[acp] methyl ester + NADP+ (R10116, EC 1.1.1.100). Catalysed by 3-oxoacyl-[acyl-carrier protein] reductase: AB2L57_08905, AB2L57_13110.
- Glutaryl-[acp] methyl ester <=> 3-Ketopimeloyl-[acp] methyl ester. Glutaryl-[acp] methyl ester + Malonyl-[acyl-carrier protein] <=> 3-Ketopimeloyl-[acp] methyl ester + CO2 + Acyl-carrier protein (R10119, EC 2.3.1.179). Catalysed by 3-oxoacyl-[acyl-carrier-protein] synthase II: AB2L57_12250.
- 3-Ketopimeloyl-[acp] methyl ester <=> 3-Hydroxypimeloyl-[acp] methyl ester. 3-Ketopimeloyl-[acp] methyl ester + NADPH + H+ <=> 3-Hydroxypimeloyl-[acp] methyl ester + NADP+ (R10120, EC 1.1.1.100). Catalysed by 3-oxoacyl-[acyl-carrier protein] reductase: AB2L57_08905, AB2L57_13110.
- 2-Methoxy-6-all-trans-polyprenyl-1,4-benzoquinol <=> 5-Methoxy-2-methyl-3-(all-trans-polyprenyl)benzene-1,4-diol. S-Adenosyl-L-methionine + 2-Methoxy-6-all-trans-polyprenyl-1,4-benzoquinol <=> S-Adenosyl-L-homocysteine + 5-Methoxy-2-methyl-3-(all-trans-polyprenyl)benzene-1,4-diol (R09737, EC 2.1.1.201). Catalysed by demethylmenaquinone methyltransferase / 2-methoxy-6-polyprenyl-1,4-benzoquinol methylase: ubiE.
- UDP-glucose <=> UDP-glucuronate. UDP-glucose + H2O + 2 NAD+ <=> UDP-glucuronate + 2 NADH + 2 H+ (R00286, EC 1.1.1.22). Catalysed by UDPglucose 6-dehydrogenase: AB2L57_00915, AB2L57_08995.
- Xylitol <=> D-Xylulose. Xylitol + NAD+ <=> D-Xylulose + NADH + H+ (R01896, EC 1.1.1.14). Catalysed by L-iditol 2-dehydrogenase: AB2L57_16610.
- D-Xylulose <=> D-Xylulose 5-phosphate. ATP + D-Xylulose <=> ADP + D-Xylulose 5-phosphate (R01639, EC 2.7.1.17). Catalysed by xylulokinase: AB2L57_14695.
- trans-Cinnamate <=> cis-3-(3-Carboxyethenyl)-3,5-cyclohexadiene-1,2-diol. trans-Cinnamate + Oxygen + NADH + H+ <=> cis-3-(3-Carboxyethenyl)-3,5-cyclohexadiene-1,2-diol + NAD+ (R06783, EC 1.14.12.19). Catalysed by 3-phenylpropionate/trans-cinnamate dioxygenase ferredoxin component: AB2L57_08845.
- 2-(1,2-Epoxy-1,2-dihydrophenyl)acetyl-CoA <=> 2-Oxepin-2(3H)-ylideneacetyl-CoA (R09837, EC 5.3.3.18). Catalysed by 2-(1,2-epoxy-1,2-dihydrophenyl)acetyl-CoA isomerase: AB2L57_16255.
- 3-Oxo-5,6-dehydrosuberyl-CoA <=> 5-Carboxy-2-pentenoyl-CoA. 3-Oxo-5,6-dehydrosuberyl-CoA + CoA <=> 5-Carboxy-2-pentenoyl-CoA + Acetyl-CoA (R09839, EC 2.3.1.223). Catalysed by 2-(1,2-epoxy-1,2-dihydrophenyl)acetyl-CoA isomerase: AB2L57_16255.
- 5-Carboxy-2-pentenoyl-CoA <=> (3S)-3-Hydroxyadipyl-CoA. 5-Carboxy-2-pentenoyl-CoA + H2O <=> (3S)-3-Hydroxyadipyl-CoA (R06942, EC 4.2.1.17). Catalysed by enoyl-CoA hydratase: AB2L57_16175.
- 3-Oxoadipyl-CoA <=> Succinyl-CoA. Succinyl-CoA + Acetyl-CoA <=> CoA + 3-Oxoadipyl-CoA (R00829, EC 2.3.1.16). Catalysed by acetyl-CoA acyltransferase: AB2L57_12015, AB2L57_16195.
- 3-Hydroxy-L-kynurenine <=> 3-Hydroxyanthranilate. 3-Hydroxy-L-kynurenine + H2O <=> 3-Hydroxyanthranilate + L-Alanine (R02668, EC 3.7.1.3). Catalysed by kynureninase: kynU (AB2L57_17660).
- L-Galactose <=> L-Galactono-1,4-lactone. L-Galactose + NAD+ <=> L-Galactono-1,4-lactone + NADH + H+ (R07675, EC 1.1.1.122). Catalysed by D-threo-aldose 1-dehydrogenase: AB2L57_15120.
- Oxaloacetate <=> L-Aspartate. L-Aspartate + 2-Oxoglutarate <=> Oxaloacetate + L-Glutamate (R00355, EC 2.6.1.1). Catalysed by aspartate aminotransferase: AB2L57_14570.
- Pyruvate <=> L-Alanine. L-Alanine + 2-Oxoglutarate <=> Pyruvate + L-Glutamate (R00258, EC 2.6.1.2). Catalysed by alanine-synthesizing transaminase: AB2L57_13185.
- (6Z,9Z,12Z,15Z,18Z,21Z)-Tetracosahexaenoyl-CoA => (2E,6Z,9Z,12Z,15Z,18Z,21Z)-Tetracosaheptaenoyl-CoA. (6Z,9Z,12Z,15Z,18Z,21Z)-Tetracosahexaenoyl-CoA + Oxygen <=> (2E,6Z,9Z,12Z,15Z,18Z,21Z)-Tetracosaheptaenoyl-CoA + Hydrogen peroxide (R07934, EC 1.3.3.6). Catalysed by acyl-CoA oxidase: AB2L57_00815.
- (6Z,9Z,12Z,15Z,18Z)-Tetracosapentaenoyl-CoA => (2E,6Z,9Z,12Z,15Z,18Z)-Tetracosahexaenoyl-CoA. (6Z,9Z,12Z,15Z,18Z)-Tetracosapentaenoyl-CoA + Oxygen <=> (2E,6Z,9Z,12Z,15Z,18Z)-Tetracosahexaenoyl-CoA + Hydrogen peroxide (R07950, EC 1.3.3.6). Catalysed by acyl-CoA oxidase: AB2L57_00815.
- Anthraniloyl-CoA <=> 2-Methylquinolin-4-ol. Anthraniloyl-CoA + 2 Malonyl-CoA <=> 2-Methylquinolin-4-ol + 3 CO2 + 3 CoA (R12049, EC 2.3.1.-). Catalysed by acyl carrier protein: AB2L57_12245.
- Indoleglycerol phosphate <=> Indole. Indoleglycerol phosphate <=> Indole + D-Glyceraldehyde 3-phosphate (R02340, EC 4.2.1.20). Catalysed by tryptophan synthase alpha chain: trpA; tryptophan synthase beta chain: trpB.
- Acetate <=> Acetyl-CoA. ATP + Acetate + CoA <=> AMP + Diphosphate + Acetyl-CoA (R00235, EC 6.2.1.1). Catalysed by acetyl-CoA synthetase: acs (AB2L57_14060).
- 5,10-Methylenetetrahydrofolate <=> 5-Methyltetrahydrofolate. 5-Methyltetrahydrofolate + NAD+ <=> 5,10-Methylenetetrahydrofolate + NADH + H+ (R07168, EC 1.5.1.54). Catalysed by methylenetetrahydrofolate reductase (NADH): AB2L57_16635.
- 2-Oxo-3-hydroxy-4-phosphobutanoate <=> O-Phospho-4-hydroxy-L-threonine. O-Phospho-4-hydroxy-L-threonine + 2-Oxoglutarate <=> 2-Oxo-3-hydroxy-4-phosphobutanoate + L-Glutamate (R05085, EC 2.6.1.52). Catalysed by phosphoserine aminotransferase: serC.
- Pyridoxine phosphate <=> Pyridoxal phosphate. Pyridoxine phosphate + Oxygen <=> Hydrogen peroxide + Pyridoxal phosphate (R00278, EC 1.4.3.5). Catalysed by pyridoxamine 5'-phosphate oxidase: AB2L57_04365, pdxH (AB2L57_10830).
- 2-Dehydro-3-deoxy-6-phospho-D-gluconate <=> D-Glyceraldehyde 3-phosphate + Pyruvate (R05605, EC 4.1.2.14). Catalysed by 2-dehydro-3-deoxyphosphogluconate aldolase / (4S)-4-hydroxy-2-oxoglutarate aldolase: eda (AB2L57_06750).
- Thiamin monophosphate <=> Thiamine. Thiamin monophosphate + H2O <=> Thiamine + Orthophosphate (R02135, EC 3.1.3.100). Catalysed by ribosome biogenesis GTPase / thiamine phosphate phosphatase: rsgA (AB2L57_13135).
- 2-trans,6-trans-Farnesal <=> Farnesoic acid. 2-trans,6-trans-Farnesal + NAD+ + H2O <=> Farnesoic acid + NADH + H+ (R08146, EC 1.2.1.3). Catalysed by aldehyde dehydrogenase (NAD+): AB2L57_00545.
- L-Threonine <=> 2-Oxobutanoate. L-Threonine <=> 2-Oxobutanoate + Ammonia (R00996, EC 4.3.1.19). Catalysed by threonine dehydratase: ilvA (AB2L57_06910).
- (Gal)1 (GlcNAc)2 (S)1 <=> (Gal)1 (GlcNAc)1 (S)1. G13074 + H2O <=> G01391 + N-Acetyl-D-glucosamine (R07809, EC 3.2.1.52). Catalysed by hexosaminidase: AB2L57_04965.
- (Gal)1 (GlcNAc)2 (S)2 <=> (Gal)1 (GlcNAc)1 (S)1. G13073 + H2O <=> G01391 + N-Acetyl-D-glucosamine 6-sulfate (R07810, EC 3.2.1.52). Catalysed by hexosaminidase: AB2L57_04965.
- S-Adenosyl-L-homocysteine <=> S-Ribosyl-L-homocysteine. S-Adenosyl-L-homocysteine + H2O <=> S-Ribosyl-L-homocysteine + Adenine (R00194, EC 3.2.2.9). Catalysed by adenosylhomocysteine nucleosidase: AB2L57_15055.
- N-Acetyl-D-mannosamine 6-phosphate <=> N-Acetylneuraminate 9-phosphate. N-Acetylneuraminate 9-phosphate + Orthophosphate <=> N-Acetyl-D-mannosamine 6-phosphate + Phosphoenolpyruvate + H2O (R04435, EC 2.5.1.56). Catalysed by N-acetylneuraminate synthase: AB2L57_08685.
- Very-long-chain acyl-CoA <=> Very-long-chain alpha-carboxyacyl-CoA. ATP + Very-long-chain acyl-CoA + HCO3- <=> ADP + Orthophosphate + Very-long-chain alpha-carboxyacyl-CoA (R13256, EC 6.4.1.-). Catalysed by acetyl-CoA/propionyl-CoA/long-chain acyl-CoA carboxylase, biotin carboxylase, biotin carboxyl carrier protein: AB2L57_13565; propionyl-CoA/long-chain acyl-CoA carboxylase carboxyl transferase subunit: AB2L57_13530.
- 3-Sulfopyruvate <=> Sulfoacetaldehyde. 3-Sulfopyruvate <=> Sulfoacetaldehyde + CO2 (R05774, EC 4.1.1.79). Catalysed by sulfopyruvate decarboxylase subunit alpha: AB2L57_00535.
- L-Arginine <=> L-Ornithine + Urea. L-Arginine + H2O <=> L-Ornithine + Urea (R00551, EC 3.5.3.1). Catalysed by arginase: AB2L57_12975.
- Propanoyl-CoA <=> Propenoyl-CoA. Propanoyl-CoA + Oxygen <=> Propenoyl-CoA + Hydrogen peroxide (R12356, EC 1.3.3.6). Catalysed by acyl-CoA oxidase: AB2L57_00815.
- 3-Oxopropanoate <=> Acetyl-CoA. 3-Oxopropanoate + CoA + NAD+ <=> Acetyl-CoA + CO2 + NADH + H+ (R00705, EC 1.2.1.18, 1.2.1.27). Catalysed by malonate-semialdehyde dehydrogenase (acetylating) / methylmalonate-semialdehyde dehydrogenase: AB2L57_02645.
- 3-Oxopropanoate <=> Acetyl-CoA. 3-Oxopropanoate + CoA + NADP+ <=> Acetyl-CoA + CO2 + NADPH + H+ (R00706, EC 1.2.1.18). Catalysed by malonate-semialdehyde dehydrogenase (acetylating) / methylmalonate-semialdehyde dehydrogenase: AB2L57_02645.
- L-Ribulose 5-phosphate <=> D-Xylulose 5-phosphate (R05850, EC 5.1.3.4). Catalysed by L-ribulose-5-phosphate 4-epimerase: AB2L57_06520, AB2L57_14720.
- Acetoacetate <=> (R)-3-Hydroxybutanoate. (R)-3-Hydroxybutanoate + NAD+ <=> Acetoacetate + NADH + H+ (R01361, EC 1.1.1.30). Catalysed by 3-hydroxybutyrate dehydrogenase: AB2L57_09695.
- Uracil <=> (Z)-3-Ureidoacrylate peracid. Uracil + Reduced FMN + Oxygen <=> (Z)-3-Ureidoacrylate peracid + FMN (R09936, EC 1.14.99.46). Catalysed by pyrimidine oxygenase: AB2L57_04290.
- L-Serine <=> Pyruvate. L-Serine <=> Pyruvate + Ammonia (R00220, EC 4.3.1.19). Catalysed by threonine dehydratase: ilvA.
- 3-Aminopropanal <=> beta-Alanine. 3-Aminopropanal + NAD+ + H2O <=> beta-Alanine + NADH + H+ (R00904, EC 1.2.1.3). Catalysed by aldehyde dehydrogenase (NAD+): AB2L57_00545.
- D-Glucose 1-phosphate <=> CDP-glucose. CTP + D-Glucose 1-phosphate <=> Diphosphate + CDP-glucose (R00956, EC 2.7.7.33). Catalysed by glucose-1-phosphate cytidylyltransferase: AB2L57_03000.
- L-Glutamate + L-Cysteine <=> gamma-L-Glutamyl-L-cysteine. ATP + L-Glutamate + L-Cysteine <=> ADP + Orthophosphate + gamma-L-Glutamyl-L-cysteine (R00894, EC 6.3.2.2). Catalysed by glutamate---cysteine ligase / carboxylate-amine ligase: AB2L57_10045.
- Decaprenol phosphate + UDP-N-acetyl-D-glucosamine <=> GlcNAc-pyrophosphoryldecaprenol. UDP-N-acetyl-D-glucosamine + Decaprenol phosphate <=> UMP + GlcNAc-pyrophosphoryldecaprenol (R12075, EC 2.7.8.35). Catalysed by UDP-GlcNAc:undecaprenyl-phosphate/decaprenyl-phosphate GlcNAc-1-phosphate transferase: AB2L57_12825.
- Glycolipid 4 <=> Glycolipid 5. UDP-alpha-D-galactofuranose + Glycolipid 4 <=> UDP + Glycolipid 5 (R12080, EC 2.4.1.288). Catalysed by galactofuranosylgalactofuranosylrhamnosyl-N-acetylglucosaminyl-diphospho-decaprenol beta-1,5/1,6-galactofuranosyltransferase: AB2L57_13335, AB2L57_13460.
- S-Adenosyl-L-methionine <=> S-Adenosyl-L-homocysteine. S-Adenosyl-L-methionine + DNA cytosine <=> S-Adenosyl-L-homocysteine + 5-Methylcytosine in DNA (R04858, EC 2.1.1.37). Catalysed by DNA (cytosine-5)-methyltransferase 1: dcm (AB2L57_07815), AB2L57_07855, AB2L57_15680.
- 1D-myo-Inositol 3-phosphate <=> myo-Inositol. 1D-myo-Inositol 3-phosphate + H2O <=> myo-Inositol + Orthophosphate (R01187, EC 3.1.3.25). Catalysed by myo-inositol-1(or 4)-monophosphatase: AB2L57_14675.
- N4-Acetylaminobutanal <=> 4-Acetamidobutanoate. N4-Acetylaminobutanal + NAD+ + H2O <=> 4-Acetamidobutanoate + NADH + H+ (R05050, EC 1.2.1.3). Catalysed by aldehyde dehydrogenase (NAD+): AB2L57_00545.
- 1-Acyl-sn-glycerol 3-phosphate <=> Phosphatidate. Phosphatidate + CoA <=> 1-Acyl-sn-glycerol 3-phosphate + Acyl-CoA (R02241, EC 2.3.1.51). Catalysed by 1-acyl-sn-glycerol-3-phosphate acyltransferase: AB2L57_08365, AB2L57_12720.
- 2,5-Dioxopentanoate <=> 2-Oxoglutarate. 2,5-Dioxopentanoate + NADP+ + H2O <=> 2-Oxoglutarate + NADPH + H+ (R00264, EC 1.2.1.3). Catalysed by aldehyde dehydrogenase (NAD+): AB2L57_00545.
- Phosphatidate <=> CDP-diacylglycerol. CTP + Phosphatidate <=> Diphosphate + CDP-diacylglycerol (R01799, EC 2.7.7.41). Catalysed by phosphatidate cytidylyltransferase: AB2L57_10195.
- L-Arogenate <=> L-Phenylalanine. L-Arogenate <=> L-Phenylalanine + H2O + CO2 (R00691, EC 4.2.1.51). Catalysed by prephenate dehydratase: pheA.
- N-Acetyl-D-mannosamine <=> N-Acetylneuraminate. N-Acetylneuraminate + Orthophosphate <=> N-Acetyl-D-mannosamine + Phosphoenolpyruvate + H2O (R01804, EC 2.5.1.56). Catalysed by N-acetylneuraminate synthase: AB2L57_08685.
- UDP-alpha-D-galactose <=> UDP-alpha-D-galactofuranose (R00505, EC 5.4.99.9). Catalysed by UDP-galactopyranose mutase: glf (AB2L57_13360).
- Hexadecanoic acid <=> Palmitoyl-CoA. ATP + Hexadecanoic acid + CoA <=> AMP + Palmitoyl-CoA + Diphosphate (R01280, EC 6.2.1.3). Catalysed by long-chain-fatty-acid---CoA ligase: AB2L57_02350, AB2L57_08355, AB2L57_10270.
- D-Ribose 5-phosphate <=> 5-Phospho-alpha-D-ribose 1-diphosphate. ATP + D-Ribose 5-phosphate <=> AMP + 5-Phospho-alpha-D-ribose 1-diphosphate (R01049, EC 2.7.6.1). Catalysed by ribose-phosphate pyrophosphokinase: AB2L57_06700.
- D-Ribose 5-phosphate + D-Glyceraldehyde 3-phosphate + L-Glutamine <=> Pyridoxal phosphate. D-Ribose 5-phosphate + D-Glyceraldehyde 3-phosphate + L-Glutamine <=> Pyridoxal phosphate + L-Glutamate + 3 H2O + Orthophosphate (R10089, EC 4.3.3.6). Catalysed by pyridoxal 5'-phosphate synthase pdxS subunit: pdxS (AB2L57_11920); pyridoxal 5'-phosphate synthase pdxT subunit: pdxT (AB2L57_11915).
- 2-Oxoadipate <=> Glutaryl-CoA. 2-Oxoadipate + CoA + NAD+ <=> Glutaryl-CoA + CO2 + NADH + H+ (R01933, EC 1.2.1.-). Catalysed by dihydrolipoyl dehydrogenase: lpdA.
- Malonyl-[acyl-carrier protein] + Hexadecanoyl-[acp] <=> 3-Oxostearoyl-[acp]. Hexadecanoyl-[acp] + Malonyl-[acyl-carrier protein] <=> 3-Oxostearoyl-[acp] + Acyl-carrier protein + CO2 (R07762, EC 2.3.1.179). Catalysed by 3-oxoacyl-[acyl-carrier-protein] synthase II: AB2L57_12250.
- 3-Oxostearoyl-[acp] <=> (3R)-3-Hydroxyoctadecanoyl-[acyl-carrier protein]. 3-Oxostearoyl-[acp] + NADPH + H+ <=> (3R)-3-Hydroxyoctadecanoyl-[acyl-carrier protein] + NADP+ (R07763, EC 1.1.1.100). Catalysed by 3-oxoacyl-[acyl-carrier protein] reductase: AB2L57_08905, AB2L57_13110.
- Octanoic acid <=> [Lipoyl-carrier protein E2]-N6-octanoyl-L-lysine. ATP + Octanoic acid + Lipoyl-carrier protein E2 <=> [Lipoyl-carrier protein E2]-N6-octanoyl-L-lysine + AMP + Diphosphate (R12429, EC 6.3.1.20). Catalysed by lipoate---protein ligase: AB2L57_15990.
- CoA <=> Acyl-carrier protein. CoA + Apo-[acyl-carrier protein] <=> Adenosine 3',5'-bisphosphate + Acyl-carrier protein (R01625, EC 2.7.8.7, 2.7.8.-). Catalysed by holo-[acyl-carrier protein] synthase: AB2L57_04520; 4'-phosphopantetheinyl transferase: AB2L57_05105.
- 3-Oxopropanoate <=> beta-Alanine. beta-Alanine + 2-Oxoglutarate <=> 3-Oxopropanoate + L-Glutamate (R00908, EC 2.6.1.19, 2.6.1.55). Catalysed by 4-aminobutyrate aminotransferase / (S)-3-amino-2-methylpropionate transaminase / 5-aminovalerate transaminase: gabT; taurine---2-oxoglutarate transaminase: AB2L57_02650.
- Propanoyl-CoA <=> Propanoyl phosphate. Propanoyl-CoA + Orthophosphate <=> Propanoyl phosphate + CoA (R00921, EC 2.3.1.8). Catalysed by phosphate acetyltransferase: pta.
- Propanoyl-CoA <=> 2-Methylacetoacetyl-CoA. Propanoyl-CoA + Acetyl-CoA <=> CoA + 2-Methylacetoacetyl-CoA (R00927, EC 2.3.1.16). Catalysed by acetyl-CoA acyltransferase: AB2L57_12015, AB2L57_16195.
- Propanoyl-CoA <=> Enzyme N6-(S-propyldihydrolipoyl)lysine. Propanoyl-CoA + Enzyme N6-(dihydrolipoyl)lysine <=> CoA + Enzyme N6-(S-propyldihydrolipoyl)lysine (R10998, EC 2.3.1.168). Catalysed by 2-oxoisovalerate dehydrogenase E2 component (dihydrolipoyl transacylase): AB2L57_11385, AB2L57_17035.
- Fumarate <=> L-Aspartate. L-Aspartate <=> Fumarate + Ammonia (R00490, EC 4.3.1.1). Catalysed by aspartate ammonia-lyase: AB2L57_12530.
- L-Glutamate <=> L-Glutamine. L-Glutamine + H2O <=> L-Glutamate + Ammonia (R00256, EC 3.5.1.2, 6.3.5.5). Catalysed by glutaminase: glsA (AB2L57_11710); carbamoyl-phosphate synthase large subunit: carB; carbamoyl-phosphate synthase small subunit: carA; phosphoribosylformylglycinamidine synthase subunit PurQ / glutaminase: purQ.
- L-Glutamate <=> D-Glutamate (R00260, EC 5.1.1.3). Catalysed by glutamate racemase: murI (AB2L57_11175).
- 2-Oxoglutarate <=> L-Glutamate. 2 L-Glutamate + NADP+ <=> L-Glutamine + 2-Oxoglutarate + NADPH + H+ (R00114, EC 1.4.1.13). Catalysed by glutamate synthase (NADPH) large chain: gltB; glutamate synthase (NADPH) small chain: AB2L57_11640.
- L-Glutamate <=> (S)-1-Pyrroline-5-carboxylate. (S)-1-Pyrroline-5-carboxylate + NAD+ + 2 H2O <=> L-Glutamate + NADH + H+ (R00707, EC 1.2.1.88). Catalysed by RHH-type transcriptional regulator, proline utilization regulon repressor / proline dehydrogenase / delta 1-pyrroline-5-carboxylate dehydrogenase: AB2L57_16120.
- (4R)-4-Hydroxy-2-oxoglutarate <=> L-erythro-4-Hydroxyglutamate. L-erythro-4-Hydroxyglutamate + 2-Oxoglutarate <=> (4R)-4-Hydroxy-2-oxoglutarate + L-Glutamate (R05052, EC 2.6.1.1). Catalysed by aspartate aminotransferase: AB2L57_14570.
- L-erythro-4-Hydroxyglutamate <=> L-1-Pyrroline-3-hydroxy-5-carboxylate. L-1-Pyrroline-3-hydroxy-5-carboxylate + NAD+ + 2 H2O <=> L-erythro-4-Hydroxyglutamate + NADH + H+ (R04444, EC 1.2.1.88). Catalysed by RHH-type transcriptional regulator, proline utilization regulon repressor / proline dehydrogenase / delta 1-pyrroline-5-carboxylate dehydrogenase: AB2L57_16120.
- L-erythro-4-Hydroxyglutamate <=> L-1-Pyrroline-3-hydroxy-5-carboxylate. L-1-Pyrroline-3-hydroxy-5-carboxylate + NADP+ + 2 H2O <=> L-erythro-4-Hydroxyglutamate + NADPH + H+ (R04445, EC 1.2.1.88). Catalysed by RHH-type transcriptional regulator, proline utilization regulon repressor / proline dehydrogenase / delta 1-pyrroline-5-carboxylate dehydrogenase: AB2L57_16120.
- L-erythro-4-Hydroxyglutamate <=> L-4-Hydroxyglutamate semialdehyde. L-erythro-4-Hydroxyglutamate + NADH + H+ <=> L-4-Hydroxyglutamate semialdehyde + NAD+ + H2O (R05051, EC 1.2.1.88). Catalysed by RHH-type transcriptional regulator, proline utilization regulon repressor / proline dehydrogenase / delta 1-pyrroline-5-carboxylate dehydrogenase: AB2L57_16120.
- Glyoxylate <=> Glycolate. Glycolate + Acceptor <=> Glyoxylate + Reduced acceptor (R00476, EC 1.1.99.14). Catalysed by glycolate dehydrogenase FAD-linked subunit: AB2L57_04945.
- Pyridoxine <=> Pyridoxine phosphate. ATP + Pyridoxine <=> ADP + Pyridoxine phosphate (R01909, EC 2.7.1.35). Catalysed by pyridoxine kinase: pdxY (AB2L57_11930).
- Glycine <=> L-Threonine. L-Threonine <=> Glycine + Acetaldehyde (R00751, EC 4.1.2.48). Catalysed by threonine aldolase: AB2L57_02635.
- Acetate <=> Acetyl adenylate. ATP + Acetate <=> Diphosphate + Acetyl adenylate (R00316, EC 6.2.1.1). Catalysed by acetyl-CoA synthetase: acs.
- Acetyl adenylate <=> Acetyl-CoA. Acetyl adenylate + CoA <=> AMP + Acetyl-CoA (R00236, EC 6.2.1.1). Catalysed by acetyl-CoA synthetase: acs.
- Acetaldehyde <=> Acetate. Acetaldehyde + NAD+ + H2O <=> Acetate + NADH + H+ (R00710, EC 1.2.1.3). Catalysed by aldehyde dehydrogenase (NAD+): AB2L57_00545.
- Acetaldehyde <=> Acetate. Acetaldehyde + NADP+ + H2O <=> Acetate + NADPH + H+ (R00711, EC 1.2.1.-). Catalysed by aldehyde dehydrogenase: AB2L57_17685.
- Pyruvate <=> Acetyl-CoA. Pyruvate + CoA + NAD+ <=> Acetyl-CoA + CO2 + NADH + H+ (R00209, EC 1.2.1.104). Catalysed by pyruvate dehydrogenase E1 component: aceE (AB2L57_12225); dihydrolipoyl dehydrogenase: lpdA; pyruvate dehydrogenase E2 component (dihydrolipoyllysine-residue acetyltransferase): AB2L57_01820, sucB (AB2L57_12115).
- Pyruvate <=> (S)-Lactate. (S)-Lactate + NAD+ <=> Pyruvate + NADH + H+ (R00703, EC 1.1.1.27). Catalysed by L-lactate dehydrogenase: AB2L57_01475.
- Pyruvate <=> L-Cysteine. L-Cysteine + H2O <=> Hydrogen sulfide + Pyruvate + Ammonia (R00782, EC 4.4.1.13). Catalysed by cysteine-S-conjugate beta-lyase: AB2L57_08870.
- L-Cystine <=> Thiocysteine. L-Cystine + H2O <=> Pyruvate + Ammonia + Thiocysteine (R02408, EC 4.4.1.13). Catalysed by cysteine-S-conjugate beta-lyase: AB2L57_08870.
- L-Cysteate <=> 3-Sulfopyruvate. L-Cysteate + 2-Oxoglutarate <=> 3-Sulfopyruvate + L-Glutamate (R02433, EC 2.6.1.1). Catalysed by aspartate aminotransferase: AB2L57_14570.
- D-Alanine <=> D-Alanyl-D-alanine. ATP + 2 D-Alanine <=> ADP + Orthophosphate + D-Alanyl-D-alanine (R01150, EC 6.3.2.4). Catalysed by D-alanine-D-alanine ligase: AB2L57_09940.
- Pyruvate <=> Mercaptopyruvate. Mercaptopyruvate + Thioredoxin <=> Hydrogen sulfide + Pyruvate + Thioredoxin disulfide (R03105, EC 2.8.1.2). Catalysed by thiosulfate/3-mercaptopyruvate sulfurtransferase: AB2L57_11320, AB2L57_11985.
- 3-Sulfinylpyruvate <=> 3-Sulfino-L-alanine. 3-Sulfino-L-alanine + 2-Oxoglutarate <=> 3-Sulfinylpyruvate + L-Glutamate (R02619, EC 2.6.1.1). Catalysed by aspartate aminotransferase: AB2L57_14570.
- L-Cysteine + [Enzyme]-cysteine <=> [Enzyme]-S-sulfanylcysteine. [Enzyme]-cysteine + L-Cysteine <=> [Enzyme]-S-sulfanylcysteine + L-Alanine (R07460, EC 2.8.1.7). Catalysed by cysteine desulfurase: AB2L57_07075, AB2L57_10250.
- Taurine <=> Sulfoacetaldehyde. Taurine + 2-Oxoglutarate <=> Sulfoacetaldehyde + L-Glutamate (R01684, EC 2.6.1.55). Catalysed by taurine---2-oxoglutarate transaminase: AB2L57_02650.
- Mercaptopyruvate <=> L-Cysteine. L-Cysteine + 2-Oxoglutarate <=> Mercaptopyruvate + Glutamate (R00896, EC 2.6.1.1). Catalysed by aspartate aminotransferase: AB2L57_14570.
